Reactions with no subsystem in Lactiplantibacillus plantarum WCFS1 (part 2 of 8)
Subsystem of LPL_AU3 (Devlin-Moyer/macaw), a genome-scale metabolic model of Lactiplantibacillus plantarum WCFS1. It holds 1185 reactions and 691 genes.

- Sulphoquinovose [periplasm] => Sulphoquinovose [cytosol]. Sulfoquinovose transporter, encoded by (lp_0975) or (lp_0331).
- NADH + H+ + Sulpholactaldehyde => NAD+ + 2,3-Dihydroxypropane-1-sulfonate in the cytosol. 3-sulfolactaldehyde reductase, encoded by lp_2548.
- 2,3-Dihydroxypropane-1-sulfonate [cytosol] => 2,3-Dihydroxypropane-1-sulfonate [periplasm]. 2,3-dihydroxypropane 1-sulfonate transporter, encoded by (lp_0975) or (lp_0331).
- Uracil [periplasm] + H+ [periplasm] => H+ [cytosol] + Uracil [cytosol]. Uracil transport in via proton symport (periplasm), encoded by lp_2371.
- Alpha-D-Ribose 5-phosphate + Uracil <=> Pseudouridine 5 phosphate C9H11N2O9P + H2O in the cytosol. YUMP synthetase, encoded by (lp_2032 and lp_1076) or (lp_1076 and lp_1319) or (lp_2032 and lp_1319) or (lp_1888 and lp_1319) or (lp_2032) or (lp_2032 and lp_1888) or (lp_1888 and lp_1076) or (lp_1888) or (lp_1781) or (lp_2653) or (lp_1076) or (lp_2221).
- Alpha-D-Ribose 5-phosphate + Uracil + 2 H+ => H2O + Pseudouridine 5 phosphate C9H11N2O9P in the cytosol. Pseudouridylate synthase, encoded by lp_1781.
- Uracil [extracellular] <=> Uracil [cytosol]. Uracil transport via facilated diffusion, encoded by lp_2371.
- D-Fructose 6-phosphate [periplasm] + 2 Phosphate [cytosol] => D-Fructose 6-phosphate [cytosol] + 2 Phosphate [periplasm]. Fructose-6-phosphate transport via phosphate antiport (periplasm), encoded by (lp_3503) or (lp_3497) or (lp_2038).
- ATP C10H12N5O13P3 [cytosol] + H2O [cytosol] + Glycerol 3-phosphate [periplasm] => ADP C10H12N5O10P2 [cytosol] + Glycerol 3-phosphate [cytosol] + H+ [cytosol] + Phosphate [cytosol]. Sn-Glycerol 3-phosphate transport via ABC system (periplasm) (EC 3.6.3.20), encoded by (lp_1325 and lp_0180 and lp_1326 and lp_1327) or (lp_1325 and lp_0180 and lp_3635 and lp_1326) or (lp_0180 and lp_3635 and lp_1326 and lp_1327) or (lp_0180 and lp_3635 and lp_1326) or (lp_1325 and lp_0180 and lp_3635 and lp_1327) or (lp_1325 and lp_0180 and lp_3635) or (lp_0180 and lp_3635 and lp_1327) or (lp_0180 and lp_3635) or (lp_1325 and lp_3635 and lp_1326 and lp_1327) or (lp_1325 and lp_3635 and lp_1326) or (lp_3635 and lp_1326 and lp_1327) or (lp_3635 and lp_1326) or (lp_1325 and lp_3635 and lp_1327) or (lp_1325 and lp_3635) or (lp_3635 and lp_1327) or (lp_3635) or (lp_1325 and lp_0180 and lp_1327) or (lp_1325 and lp_0180 and lp_3635 and lp_1326 and lp_1327).
- CDP-1,2-dioctadec-6-9-12-15-tetraenoylglycerol + Glycerol 3-phosphate => CMP C9H12N3O8P + H+ + Phosphatidylglycerophosphate (dioctadec-6-9-12-15-tetraenoyl, n-C18 4) in the cytosol. Phosphatidylglycerol synthase (n-C18 4), encoded by lp_2303.
- CMP C9H12N3O8P + CTP C9H12N3O14P3 <=> 2 CDP C9H12N3O11P2 in the cytosol. Adenylate kinase, encoded by lp_1058.
- DCMP C9H12N3O7P + CTP C9H12N3O14P3 <=> CDP C9H12N3O11P2 + DCDP C9H12N3O10P2 in the cytosol. Adenylate kinase, encoded by lp_1058.
- Glycerol 3-phosphate + 0.01 CDPdiacylglycerol lactis specific <=> CMP C9H12N3O8P + 0.01 Phosphatidylglycerophosphate lactis specific + H+ in the cytosol. Phosphatidylglycerol synthase lactis specific, encoded by lp_2303.
- 0.02 CDPdiacylglycerol (Saureus) + Glycerol 3-phosphate <=> CMP C9H12N3O8P + 0.02 Phosphatidylglycerophosphate (Saureus) + H+ in the cytosol. Phosphatidylglycerol synthase (Saureus), encoded by lp_2303.
- H2O + 0.02 Phosphatidylglycerophosphate (Saureus) => Phosphate + 0.02 Phosphatidylglycerol (Saureus) in the cytosol. Phosphatidylglycerol phosphate phosphatase (Saureus), encoded by lp_1315.
- 0.04 Phosphatidylglycerol (Saureus) <=> Glycerol + 0.02 Cardiolipin (Saureus) in the cytosol. Cardiolipin Synthase (Saureus), encoded by lp_3273.
- 2 Phosphatidylglycerol (ditetradecanoyl, n-C14:0) <=> Glycerol + Cardiolipin (tetratetradecanoyl, n-C14:0) in the cytosol. Cardiolipin synthase (n-C14:0), encoded by lp_3273.
- 2 Phosphatidylglycerol (dihexadecanoyl, n-C16:0) <=> Glycerol + Cardiolipin (tetrahexadecanoyl, n-C16:0) in the cytosol. Cardiolipin synthase (n-C16:0), encoded by lp_3273.
- 2 Phosphatidylglycerol (dihexadec-9-enoyl, n-C16:1) <=> Glycerol + Cardiolipin (tetrahexadec-9-enoyl, n-C16:1) in the cytosol. Cardiolipin synthase (n-C16:1), encoded by lp_3273.
- 2 Phosphatidylglycerol (didodecanoyl, n-C12:0) <=> Glycerol + Cardiolipin (tetradodecanoyl, n-C12:0) in the cytosol. Cardiolipin synthase (n-C12:0), encoded by lp_3273.
- L Glyceraldehyde C3H6O3 + H+ + NADPH <=> Glycerol + NADP+ in the cytosol. Alcohol dehydrogenase  L glyceraldehyde to glycerol  NADP (EC 1.1.1.372), encoded by lp_2890.
- Glycerol [cytosol] <=> Glycerol [periplasm]. Glycerol transport via channel (periplasm), encoded by (lp_0171) or (lp_3436) or (lp_0108) or (lp_0372) or (lp_1175).
- 2 Phosphatidylglycerol (dihexadecanoyl, n-C16:0) <=> Glycerol + Cardiolipin (tetrahexadecanoyl, n-C16:0) in the periplasm. Cardiolipin synthase (periplasmic, n-C16:0), encoded by lp_3273.
- 2 Phosphatidylglycerol (dioctadecanoyl, n-C18:0) <=> Cardiolipin (tetraoctadecanoyl, n-C18:0) + Glycerol in the periplasm. Cardiolipin synthase (periplasmic, n-C18:0), encoded by lp_3273.
- 2 Phosphatidylglycerol (dihexadec-9-enoyl, n-C16:1) <=> Cardiolipin (tetrahexadec-9-enoyl, n-C16:1) + Glycerol in the periplasm. Cardiolipin synthase (periplasmic, n-C16:1), encoded by lp_3273.
- 2 Phosphatidylglycerol (ditetradec-7-enoyl, n-C14:1) <=> Cardiolipin (tetratetradec-7-enoyl, n-C14:1) + Glycerol in the periplasm. Cardiolipin synthase (periplasmic, n-C14:1), encoded by lp_3273.
- 2 Phosphatidylglycerol (ditetradecanoyl, n-C14:0) <=> Glycerol + Cardiolipin (tetratetradecanoyl, n-C14:0) in the periplasm. Cardiolipin synthase (periplasmic, n-C14:0), encoded by lp_3273.
- 2 Phosphatidylglycerol (dioctadec-11-enoyl, n-C18:1) <=> Glycerol + Cardiolipin (tetraoctadec-11-enoyl, n-C18:1) in the periplasm. Cardiolipin synthase (periplasmic, n-C18:1), encoded by lp_3273.
- 2 Phosphatidylglycerol (didodecanoyl, n-C12:0) <=> Cardiolipin (tetradodecanoyl, n-C12:0) + Glycerol in the periplasm. Cardiolipin synthase (periplasmic, n-C12:0), encoded by lp_3273.
- Glycerol [cytosol] <=> Glycerol [extracellular]. Glycerol transport via channel, encoded by (lp_0372) or (lp_3436).
- 0.02 Phospatidylglycerol Lactis specific <=> Glycerol + 0.01 Cardiolipin lactis specific in the cytosol. Cardiolipin Synthase lactis specific, encoded by lp_3273.
- 2 Phosphatidylglycerol (dioctadec-11-enoyl, n-C18:1) <=> Glycerol + Cardiolipin (tetraoctadec-11-enoyl, n-C18:1) in the cytosol. Cardiolipin synthase (n-C18:1), encoded by lp_3273.
- 2 Phosphatidylglycerol (dioctadecanoyl, n-C18:0) <=> Glycerol + Cardiolipin (tetraoctadecanoyl, n-C18:0) in the cytosol. Cardiolipin synthase (n-C18:0), encoded by lp_3273.
- Cis-octadec-9-enoyl-[acyl-carrier protein] ((9Z)-n-C18:1) + Glycerol 3-phosphate => Acyl carrier protein + 1-octadec-9-enoyl-sn-glycerol 3-phosphate in the cytosol. Glycerol-3-phosphate: acyl-ACP acyltransferase (18:1(9Z)), encoded by lp_1842 and lp_1628.
- 1-octadec-9-enoyl-sn-glycerol 3-phosphate + Cis-octadec-9-enoyl-[acyl-carrier protein] (n-C18 1) => Acyl carrier protein + 1,2-dioctadec-9-enoyl-sn-glycerol 3-phosphate in the cytosol. 1-octadec-enoyl-sn-glycerol 3-phosphate O-acyltransferase (n-C18 1), encoded by lp_2060.
- ATP C10H12N5O13P3 + Octadecenoate (n-C18:1) + Acyl carrier protein => Cis-octadec-11-enoyl-[acyl-carrier protein] (n-C18:1) + Diphosphate + AMP C10H12N5O7P in the cytosol. Acyl-[acyl-carrier-protein] synthetase  (n-C18:1), encoded by (lp_0578) or (lp_0581) or (lp_2019).
- Cis-octadec-11-enoyl-[acyl-carrier protein] (n-C18:1) + S-Adenosyl-L-methionine => S-Adenosyl-L-homocysteine + 19 carbon cyclopropane-ACP + H+ in the cytosol. C190cSN, encoded by (lp_1681 and lp_1675 and lp_1670 and lp_1674) or (lp_1675 and lp_1670 and lp_1696 and lp_1674) or (lp_1675 and lp_1670 and lp_3174 and lp_1674) or (lp_1681 and lp_1670 and lp_1696 and lp_1674) or (lp_1670 and lp_1696 and lp_1674) or (lp_3174 and lp_1670 and lp_1696 and lp_1674) or (lp_1681 and lp_3174 and lp_1670 and lp_1674) or (lp_3174 and lp_1670 and lp_1674) or (lp_1681 and lp_1675 and lp_1696 and lp_1674) or (lp_1675 and lp_1696 and lp_1674) or (lp_1675 and lp_3174 and lp_1696 and lp_1674) or (lp_1681 and lp_1696 and lp_1674) or (lp_1696 and lp_1674) or (lp_3174 and lp_1696 and lp_1674) or (lp_1681 and lp_3174 and lp_1696 and lp_1674) or (lp_1675 and lp_3174 and lp_1681 and lp_1674) or (lp_1675 and lp_3174 and lp_1674) or (lp_1681 and lp_3174 and lp_1674) or (lp_3174 and lp_1674) or (lp_1681 and lp_1675 and lp_1670 and lp_1696) or (lp_1675 and lp_1670 and lp_1696) or (lp_1675 and lp_1670 and lp_3174 and lp_1696) or (lp_1681 and lp_1670 and lp_1696) or (lp_1670 and lp_1696) or (lp_3174 and lp_1670 and lp_1696) or (lp_1681 and lp_3174 and lp_1670 and lp_1696) or (lp_1681 and lp_1675 and lp_1696) or (lp_1675 and lp_1696) or (lp_1675 and lp_3174 and lp_1696) or (lp_1681 and lp_1696) or (lp_1696) or (lp_3174 and lp_1696) or (lp_1681 and lp_3174 and lp_1696) or (lp_1675 and lp_3174 and lp_1681 and lp_1696) or (lp_1675 and lp_3174 and lp_1670 and lp_1681) or (lp_1675 and lp_3174 and lp_1670) or (lp_3174 and lp_1670 and lp_1681) or (lp_3174 and lp_1670) or (lp_1675 and lp_3174 and lp_1681) or (lp_1675 and lp_3174) or (lp_3174 and lp_1681) or (lp_3174).
- Cis-octadec-11-enoyl-[acyl-carrier protein] (n-C18:1) + Phosphate + H+ => Octadecanoyl-phosphate (n-C18:1) + Acyl carrier protein in the cytosol. Acyl-(acyl carrier protein):phosphate acyltransferase (C18:1), encoded by lp_1629 and lp_1628.
- Dodecanoate (n-C12:0) + ATP C10H12N5O13P3 + Acyl carrier protein => Dodecanoyl-ACP (n-C12:0ACP) + Diphosphate + AMP C10H12N5O7P in the cytosol. Acyl-[acyl-carrier-protein] synthetase  (n-C12:0) (EC 6.2.1.), encoded by (lp_0578) or (lp_0581) or (lp_2019).
- Dodecanoyl-ACP (n-C12:0ACP) + Malonyl-[acyl-carrier protein] + 2 H+ + NADPH => NADP+ + (R)-3-Hydroxytetradecanoyl-[acyl-carrier protein] + Acyl carrier protein + CO2 in the cytosol. 3-hydroxy-myristoyl-ACP synthesis, encoded by (lp_0588 and lp_1675 and lp_3033) or (lp_1671 and lp_1675 and lp_3033) or (lp_0588 and lp_1675 and lp_1674) or (lp_1671 and lp_1675 and lp_1674).
- ATP C10H12N5O13P3 + Hexadecenoate (n-C16:1) + Acyl carrier protein => Cis-hexadec-9-enoyl-[acyl-carrier protein] (n-C16:1) + Diphosphate + AMP C10H12N5O7P in the cytosol. Acyl-[acyl-carrier-protein] synthetase  (n-C16:1), encoded by (lp_0578) or (lp_0581) or (lp_2019).
- H+ + Cis-hexadec-9-enoyl-[acyl-carrier protein] (n-C16:1) + Phosphate => Acyl carrier protein + Hexadecanoyl-phosphate (n-C16:1) in the cytosol. Acyl-(acyl carrier protein):phosphate acyltransferase (C16:1), encoded by lp_1629 and lp_1628.
- Acyl carrier protein + ATP C10H12N5O13P3 + 10-methylstearic acid => AMP C10H12N5O7P + Diphosphate + 10methyl stearyoyl-ACP in the cytosol. AACPS10, encoded by lp_2060.
- 1-hexadecanoyl-sn-glycerol 3-phosphate + 10methyl stearyoyl-ACP => Acyl carrier protein + 1,2-sn-glycerol 3-phosphate in the cytosol. AGPAT160190, encoded by lp_2060.
- Acyl carrier protein + ATP C10H12N5O13P3 + Octanoate (n-C8:0) => Diphosphate + AMP C10H12N5O7P + Octanoyl-ACP (n-C8:0ACP) in the cytosol. Acyl-[acyl-carrier-protein] synthetase  (n-C8:0) (EC 6.2.1.), encoded by (lp_0578) or (lp_0581) or (lp_2019).
- 1,2-sn-glycerol 3-phosphate + CTP C9H12N3O14P3 + H+ => Diphosphate + Cdp diacylglycerol (C16:0, C19:0) in the cytosol. CDP-diacylglycerol synthetase (C16:0, C19:0), encoded by lp_2050.
- Glycerol 3-phosphate + Cdp diacylglycerol (C16:0, C19:0) => CMP C9H12N3O8P + Phosphatidylglycerophosphate (hexadecanoyl, tuberculostearoyl, C16:0, C19:0) + H+ in the cytosol. Phosphatidylglycerol synthase (C16:0,C19:0), encoded by lp_2303.
- 1-Acyl-sn-glycerol 3-phosphate (branched C19:0) + 10methyl stearyoyl-ACP => 1,2-sn-glycerol 3-phosphate + Acyl carrier protein in the cytosol. AGPAT190, encoded by lp_2060.
- CTP C9H12N3O14P3 + H+ + 1,2-sn-glycerol 3-phosphate => Diphosphate + Cdp diacylglycerol (C19:0, C19:0) in the cytosol. DASYN190190, encoded by lp_2050.
- Cdp diacylglycerol (C19:0, C19:0) + Glycerol 3-phosphate => H+ + Phosphatidylglycerophosphate (dituberculostearoyl, C19:0) + CMP C9H12N3O8P in the cytosol. PGSA190, encoded by lp_2303.
- Glycerol 3-phosphate + Hexadecanoyl-phosphate (n-C16:1) => 1-hexadec-9-enoyl-sn-glycerol 3-phosphate + Phosphate + H+ in the cytosol. Acyl-phosphate:glycerol-3-phosphate acyltransferase (C16:1), encoded by lp_1842.
- 1-hexadec-9-enoyl-sn-glycerol 3-phosphate + Palmitoyl-ACP (n-C16:0ACP) => Acyl carrier protein + 1-9-Hexadecenoyl-2-Hexadecanoyl-sn-glycerol-3-phosphate in the cytosol. 1-9-Hexadecenoyl-sn-glycerol-3-phosphate O-acyltransferase (16:0) (ACP Substrate), encoded by lp_2060.
- Hexadecanoyl-phosphate (n-C16:1) + H2O => Phosphate + Hexadecenoate (n-C16:1) + 2 H+ in the cytosol. Acylphosphatase (C16:1), encoded by lp_1554.
- ATP C10H12N5O13P3 + 2-Acyl-sn-glycero-3-phosphoglycerol (n-C16:1) + Hexadecenoate (n-C16:1) => AMP C10H12N5O7P + Phosphatidylglycerol (dihexadec-9-enoyl, n-C16:1) + Diphosphate in the cytosol. 2-acyl-glycerophospho-glycerol acyltransferase (n-C16:1), encoded by (lp_0578) or (lp_0581) or (lp_2019).
- Phosphatidylglycerol (dihexadec-9-enoyl, n-C16:1) + 2 S-Adenosyl-L-methionine => 2 S-Adenosyl-L-homocysteine + Cyclopropane phosphatidylglycerol (dihexadec-9,10-cyclo-anoyl, n-C16:0 cyclo) + 2 H+ in the cytosol. Cyclopropane fatty acid synthase (Phosphatidylglycerol, n-C16:0) (EC 2.1.1.79), encoded by (lp_1696) or (lp_3174).
- Phosphatidylglycerol (dihexadec-9-enoyl, n-C16:1) [cytosol] + ATP C10H12N5O13P3 [cytosol] + H2O [cytosol] => H+ [cytosol] + ADP C10H12N5O10P2 [cytosol] + Phosphate [cytosol] + Phosphatidylglycerol (dihexadec-9-enoyl, n-C16:1) [periplasm]. Phosphatidylglycerol transport via ABC system (n-C16:1, periplasm), encoded by (lp_2497) or (lp_2966) or (lp_3040) or (lp_2394) or (lp_2893) or (lp_3647) or (lp_3648).
- ATP C10H12N5O13P3 + 2-Acyl-sn-glycero-3-phosphoethanolamine (n-C16:1) + Hexadecenoate (n-C16:1) => Diphosphate + Phosphatidylethanolamine (dihexadec-9enoyl, n-C16:1) + AMP C10H12N5O7P in the cytosol. 2-acyl-glycerophospho-ethanolamine acyltransferase (n-C16:1), encoded by (lp_0578) or (lp_0581) or (lp_2019).
- ATP C10H12N5O13P3 [cytosol] + H2O [cytosol] + Phosphatidylethanolamine (dihexadec-9enoyl, n-C16:1) [cytosol] => Phosphatidylethanolamine (dihexadec-9enoyl, n-C16:1) [periplasm] + H+ [cytosol] + Phosphate [cytosol] + ADP C10H12N5O10P2 [cytosol]. Phosphatidylethanolamine transport via ABC system (n-C16:1, periplasm), encoded by (lp_3648) or (lp_3040) or (lp_2394) or (lp_2893) or (lp_2894) or (lp_3647) or (lp_2497) or (lp_2966).
- 2 S-Adenosyl-L-methionine + Phosphatidylethanolamine (dihexadec-9enoyl, n-C16:1) => 2 S-Adenosyl-L-homocysteine + Cyclopropane phosphatidylethanolamine (dihexadec-9,10-cyclo-anoyl, n-C16:0 cyclo) + 2 H+ in the cytosol. Cyclopropane fatty acid synthase (Phosphatidylethanolamine, n-C16:0) (EC 2.1.1.79), encoded by (lp_1696) or (lp_3174).
- Cis-hexadec-9-enoyl-[acyl-carrier protein] (n-C16:1) + 1-octadec-9-enoyl-sn-glycerol 3-phosphate => 1-(9Z)-octadecenoyl,2-(9Z)-hexadecenoyl-sn-glycerol 3-phosphate + Acyl carrier protein in the cytosol. 1-9-Octadecenoyl-sn-glycerol-3-phosphate O-acyltransferase (16:1(9Z)) (ACP Substrate), encoded by lp_2060.
- Dodecanoyl-ACP (n-C12:0ACP) + 2 H+ + Malonyl-[acyl-carrier protein] + NADPH => Acyl carrier protein + CO2 + H2O + NADP+ + Cis-tetradec-7-enoyl-[acyl-carrier protein] (n-C14:1) in the cytosol. Fatty acid biosynthesis (n-C14:1), encoded by lp_1673 and lp_0912 and lp_1675 and lp_1670 and lp_1674.
- H+ + Phosphate + Cis-tetradec-7-enoyl-[acyl-carrier protein] (n-C14:1) => Acyl carrier protein + Tetradecanoyl-phosphate (n-C14:1) in the cytosol. Acyl-(acyl carrier protein):phosphate acyltransferase (C14:1), encoded by lp_1629 and lp_1628.
- H2O + Tetradecanoyl-phosphate (n-C14:1) => Phosphate + Tetradecenoate (n-C14:1) + 2 H+ in the cytosol. Acylphosphatase (C14:1), encoded by lp_1554.
- 2-Acyl-sn-glycero-3-phosphoethanolamine (n-C14:1) + ATP C10H12N5O13P3 + Tetradecenoate (n-C14:1) => AMP C10H12N5O7P + Diphosphate + Phosphatidylethanolamine (ditetradec-7-enoyl, n-C14:1) in the cytosol. 2-acyl-glycerophospho-ethanolamine acyltransferase (n-C14:1), encoded by (lp_0578) or (lp_0581) or (lp_2019).
- ATP C10H12N5O13P3 [cytosol] + Phosphatidylethanolamine (ditetradec-7-enoyl, n-C14:1) [cytosol] + H2O [cytosol] => Phosphate [cytosol] + ADP C10H12N5O10P2 [cytosol] + H+ [cytosol] + Phosphatidylethanolamine (ditetradec-7-enoyl, n-C14:1) [periplasm]. Phosphatidylethanolamine transport via ABC system (n-C14:1, periplasm), encoded by (lp_2497) or (lp_2966) or (lp_3040) or (lp_2394) or (lp_2893) or (lp_3647) or (lp_3648).
- ATP C10H12N5O13P3 + Tetradecenoate (n-C14:1) + 2-Acyl-sn-glycero-3-phosphoglycerol (n-C14:1) => AMP C10H12N5O7P + Diphosphate + Phosphatidylglycerol (ditetradec-7-enoyl, n-C14:1) in the cytosol. 2-acyl-glycerophospho-glycerol acyltransferase (n-C14:1), encoded by (lp_0578) or (lp_0581) or (lp_2019).
- ATP C10H12N5O13P3 [cytosol] + H2O [cytosol] + Phosphatidylglycerol (ditetradec-7-enoyl, n-C14:1) [cytosol] => Phosphate [cytosol] + ADP C10H12N5O10P2 [cytosol] + Phosphatidylglycerol (ditetradec-7-enoyl, n-C14:1) [periplasm] + H+ [cytosol]. Phosphatidylglycerol transport via ABC system (n-C14:1, periplasm), encoded by (lp_2497) or (lp_2966) or (lp_3040) or (lp_2394) or (lp_2893) or (lp_3647) or (lp_3648).
- Tetradecanoyl-phosphate (n-C14:1) + Glycerol 3-phosphate => 1-tetradec-7-enoyl-sn-glycerol 3-phosphate + H+ + Phosphate in the cytosol. Acyl-phosphate:glycerol-3-phosphate acyltransferase (C14:1), encoded by lp_1842.
- Dodecanoyl-ACP (n-C12:0ACP) + 3 H+ + Malonyl-[acyl-carrier protein] + 2 NADPH => H2O + Acyl carrier protein + CO2 + Myristoyl-ACP (n-C14:0ACP) + 2 NADP+ in the cytosol. Fatty acid biosynthesis (n-C14:0), encoded by lp_1673 and lp_0912 and lp_1675 and lp_1670 and lp_1674.
- 2 NADPH + 3 H+ + Malonyl-[acyl-carrier protein] + Myristoyl-ACP (n-C14:0ACP) => Palmitoyl-ACP (n-C16:0ACP) + Acyl carrier protein + CO2 + 2 NADP+ + H2O in the cytosol. Fatty acid biosynthesis (n-C16:0), encoded by lp_1673 and lp_0912 and lp_1675 and lp_1670 and lp_1674.
- 2 H+ + Malonyl-[acyl-carrier protein] + NADPH + Palmitoyl-ACP (n-C16:0ACP) => NADP+ + (R)-3-Hydroxyoctadecanoyl-[acyl-carrier protein] + Acyl carrier protein + CO2 in the cytosol. 3-hydroxy-octadecanoyl-ACP synthesis, encoded by (lp_1681 and lp_1675 and lp_1670 and lp_1674) or (lp_1673 and lp_0912 and lp_1675 and lp_1670 and lp_1674).
- (R)-3-Hydroxyoctadecanoyl-[acyl-carrier protein] => H2O + Trans-octadec-2-enoyl-[acyl-carrier protein] in the cytosol. 3-hydroxyacyl-[acyl-carrier-protein] dehydratase (n-C18:0) (EC 2.3.1.-, 4.2.1.-, 4.2.1.61), encoded by lp_1670.
- Palmitoyl-ACP (n-C16:0ACP) + Phosphate + H+ => Acyl carrier protein + Hexadecanoyl-phosphate (n-C16:0) in the cytosol. Acyl-(acyl carrier protein):phosphate acyltransferase (C16:0), encoded by lp_1629 and lp_1628.
- Hexadecanoyl-phosphate (n-C16:0) + H2O => 2 H+ + Hexadecanoate (n-C16:0) + Phosphate in the cytosol. Acylphosphatase (C16:0), encoded by lp_1554.
- ATP C10H12N5O13P3 + Hexadecanoate (n-C16:0) + 2-Acyl-sn-glycero-3-phosphoglycerol (n-C16:0) => AMP C10H12N5O7P + Phosphatidylglycerol (dihexadecanoyl, n-C16:0) + Diphosphate in the cytosol. 2-acyl-glycerophospho-glycerol acyltransferase (n-C16:0), encoded by (lp_0578) or (lp_0581) or (lp_2019).
- Phosphatidylglycerol (dihexadecanoyl, n-C16:0) + Braun prolipoprotein => 2-Acyl-sn-glycero-3-phosphoglycerol (n-C16:0) + Glyceryl Braun prolipoprotein in the cytosol. Glyceryl Transferase - murein, encoded by lp_0755.
- H2O [cytosol] + Phosphatidylglycerol (dihexadecanoyl, n-C16:0) [cytosol] + ATP C10H12N5O13P3 [cytosol] => H+ [cytosol] + Phosphate [cytosol] + ADP C10H12N5O10P2 [cytosol] + Phosphatidylglycerol (dihexadecanoyl, n-C16:0) [periplasm]. Phosphatidylglycerol transport via ABC system (n-C16:0, periplasm), encoded by (lp_3648) or (lp_3040) or (lp_2394) or (lp_2497) or (lp_2966) or (lp_2893) or (lp_3647).
- Hexadecanoyl-phosphate (n-C16:0) + Glycerol 3-phosphate => 1-hexadecanoyl-sn-glycerol 3-phosphate + H+ + Phosphate in the cytosol. Acyl-phosphate:glycerol-3-phosphate acyltransferase (C16:0), encoded by lp_1842.
- 3 H+ + Palmitoyl-ACP (n-C16:0ACP) + Malonyl-[acyl-carrier protein] + 2 NADPH => Acyl carrier protein + Octadecanoyl-ACP (n-C18:0ACP) + CO2 + H2O + 2 NADP+ in the cytosol. Fatty acid biosynthesis (n-C18:0), encoded by lp_1673 and lp_0912 and lp_1675 and lp_1670 and lp_1674.
- Octadecanoyl-ACP (n-C18:0ACP) + 2 H+ + Malonyl-[acyl-carrier protein] + NADPH => NADP+ + Acyl carrier protein + CO2 + Cis-eicosa-11-enoyl-[acyl-carrier protein] (n-C20:1) + H2O in the cytosol. Fatty acid biosynthesis (n-C20:1), encoded by lp_1673 and lp_0912 and lp_1675 and lp_1670 and lp_1674.
- H+ + Octadecanoyl-ACP (n-C18:0ACP) + Phosphate => Acyl carrier protein + Octadecanoyl-phosphate (n-C18:0) in the cytosol. Acyl-(acyl carrier protein):phosphate acyltransferase (C18:0), encoded by lp_1629 and lp_1628.
- Glycerol 3-phosphate + Octadecanoyl-phosphate (n-C18:0) => H+ + 1-octadecanoyl-sn-glycerol 3-phosphate + Phosphate in the cytosol. Acyl-phosphate:glycerol-3-phosphate acyltransferase (C18:0), encoded by lp_1842.
- H2O + Octadecanoyl-phosphate (n-C18:0) => Phosphate + 2 H+ + Octadecanoate (n-C18:0) in the cytosol. Acylphosphatase (C18:0), encoded by lp_1554.
- ATP C10H12N5O13P3 + Octadecanoate (n-C18:0) + 2-Acyl-sn-glycero-3-phosphoglycerol (n-C18:0) => Phosphatidylglycerol (dioctadecanoyl, n-C18:0) + AMP C10H12N5O7P + Diphosphate in the cytosol. 2-acyl-glycerophospho-glycerol acyltransferase (n-C18:0), encoded by (lp_0578) or (lp_0581) or (lp_2019).
- ATP C10H12N5O13P3 [cytosol] + H2O [cytosol] + Phosphatidylglycerol (dioctadecanoyl, n-C18:0) [cytosol] => ADP C10H12N5O10P2 [cytosol] + Phosphate [cytosol] + H+ [cytosol] + Phosphatidylglycerol (dioctadecanoyl, n-C18:0) [periplasm]. Phosphatidylglycerol transport via ABC system (n-C18:0, periplasm), encoded by (lp_3648) or (lp_3040) or (lp_2394) or (lp_2497) or (lp_2966) or (lp_2893) or (lp_3647).
- Octadecanoyl-ACP (n-C18:0ACP) + 3 H+ + Malonyl-[acyl-carrier protein] + 2 NADPH => Acyl carrier protein + CO2 + H2O + 2 NADP+ + Eicosanoyl-ACP (n-C20:0) in the cytosol. Fatty acid biosynthesis (n-C20:0), encoded by lp_1673 and lp_0912 and lp_1675 and lp_1670 and lp_1674.
- 2 H+ + NADPH + Malonyl-[acyl-carrier protein] + Eicosanoyl-ACP (n-C20:0) => H2O + Dosa-11-enoyl-ACP (n-C20:1) + CO2 + Acyl carrier protein + NADP+ in the cytosol. Fatty acid biosynthesis (n-C22:1), encoded by lp_1673 and lp_0912 and lp_1675 and lp_1670 and lp_1674.
- Malonyl-[acyl-carrier protein] + 3 H+ + Eicosanoyl-ACP (n-C20:0) + 2 NADPH => Acyl carrier protein + Docosanoyl-ACP (n-C22:0) + CO2 + 2 NADP+ + H2O in the cytosol. Fatty acid biosynthesis (n-C22:0), encoded by lp_1673 and lp_0912 and lp_1675 and lp_1670 and lp_1674.
- 3 H+ + Malonyl-[acyl-carrier protein] + 2 NADPH + Docosanoyl-ACP (n-C22:0) => CO2 + Acyl carrier protein + 2 NADP+ + Tetracosanoyl-ACP (n-C24:0) + H2O in the cytosol. Fatty acid biosynthesis (n-C24:0), encoded by lp_1673 and lp_0912 and lp_1675 and lp_1670 and lp_1674.
- Malonyl-[acyl-carrier protein] + Palmitoyl-ACP (n-C16:0ACP) + H+ => Acyl carrier protein + CO2 + H2O + Octadecynoyl ACP n C182ACP C29H51N2O8PRS in the cytosol. Fatty acid biosynthesis (n-C18:2), encoded by lp_1673 and lp_0912 and lp_1675 and lp_1670 and lp_1674.
- Palmitoyl-ACP (n-C16:0ACP) + 1-octadec-9-enoyl-sn-glycerol 3-phosphate => Acyl carrier protein + 1-(9Z)-octadecenoyl,2-hexadecanoyl-sn-glycerol 3-phosphate in the cytosol. 1-9-Octadecenoyl-sn-glycerol-3-phosphate O-acyltransferase (16:0) (ACP Substrate), encoded by lp_2060.
- 1-(9Z)-octadecenoyl,2-hexadecanoyl-sn-glycerol 3-phosphate + CTP C9H12N3O14P3 + H+ => CDP-1-(11Z)-octadecenoyl,2-hexadecanoyl-sn-glycerol + Diphosphate in the cytosol. CDP-diacylglycerol synthase (18:1(9Z)/16:0), encoded by lp_2050.
- CDP-1-(11Z)-octadecenoyl,2-hexadecanoyl-sn-glycerol + Glycerol 3-phosphate => H+ + CMP C9H12N3O8P + Phosphatidylglycerophosphate (1-(9Z)-octadecenoyl,2-hexadecanoyl, 18:1(9Z)/16:0) in the cytosol. Phosphatidylglycerol phosphate synthetase (18:1(9Z)/16:0), encoded by lp_2303.
- 2 H+ + Palmitoyl-ACP (n-C16:0ACP) + Malonyl-[acyl-carrier protein] + NADPH => H2O + Cis-octadec-11-enoyl-[acyl-carrier protein] (n-C18:1) + CO2 + Acyl carrier protein + NADP+ in the cytosol. Fatty acid biosynthesis (n-C18:1), encoded by lp_1673 and lp_0912 and lp_1675 and lp_1670 and lp_1674.
- Myristoyl-ACP (n-C14:0ACP) + 2 H+ + Malonyl-[acyl-carrier protein] + NADPH => Acyl carrier protein + CO2 + Cis-hexadec-9-enoyl-[acyl-carrier protein] (n-C16:1) + NADP+ + H2O in the cytosol. Fatty acid biosynthesis (n-C16:1), encoded by lp_1673 and lp_0912 and lp_1675 and lp_1670 and lp_1674.
- H+ + Myristoyl-ACP (n-C14:0ACP) + Phosphate => Tetradecanoyl-phosphate (n-C14:0) + Acyl carrier protein in the cytosol. Acyl-(acyl carrier protein):phosphate acyltransferase (C14:0), encoded by lp_1629 and lp_1628.
- Tetradecanoyl-phosphate (n-C14:0) + Glycerol 3-phosphate => 1-tetradecanoyl-sn-glycerol 3-phosphate + H+ + Phosphate in the cytosol. Acyl-phosphate:glycerol-3-phosphate acyltransferase (C14:0), encoded by lp_1842.
- Tetradecanoyl-phosphate (n-C14:0) + H2O => 2 H+ + Phosphate + Tetradecanoate (n-C14:0) in the cytosol. Acylphosphatase (C14:0), encoded by lp_1554.
- 2-Acyl-sn-glycero-3-phosphoethanolamine (n-C14:0) + ATP C10H12N5O13P3 + Tetradecanoate (n-C14:0) => AMP C10H12N5O7P + Phosphatidylethanolamine (ditetradecanoyl, n-C14:0) + Diphosphate in the cytosol. 2-acyl-glycerophospho-ethanolamine acyltransferase (n-C14:0), encoded by (lp_0578) or (lp_0581) or (lp_2019).
- ATP C10H12N5O13P3 [cytosol] + Phosphatidylethanolamine (ditetradecanoyl, n-C14:0) [cytosol] + H2O [cytosol] => Phosphate [cytosol] + ADP C10H12N5O10P2 [cytosol] + H+ [cytosol] + Phosphatidylethanolamine (ditetradecanoyl, n-C14:0) [periplasm]. Phosphatidylethanolamine transport via ABC system (n-C14:0, periplasm), encoded by (lp_2497) or (lp_2966) or (lp_3040) or (lp_2394) or (lp_2893) or (lp_3647) or (lp_3648).
- Tetradecanoate (n-C14:0) + 2-Acyl-sn-glycero-3-phosphoglycerol (n-C14:0) + ATP C10H12N5O13P3 => Diphosphate + Phosphatidylglycerol (ditetradecanoyl, n-C14:0) + AMP C10H12N5O7P in the cytosol. 2-acyl-glycerophospho-glycerol acyltransferase (n-C14:0), encoded by (lp_0578) or (lp_0581) or (lp_2019).
- ATP C10H12N5O13P3 [cytosol] + Phosphatidylglycerol (ditetradecanoyl, n-C14:0) [cytosol] + H2O [cytosol] => ADP C10H12N5O10P2 [cytosol] + Phosphatidylglycerol (ditetradecanoyl, n-C14:0) [periplasm] + H+ [cytosol] + Phosphate [cytosol]. Phosphatidylglycerol transport via ABC system (n-C14:0, periplasm), encoded by (lp_3648) or (lp_3040) or (lp_2394) or (lp_2497) or (lp_2966) or (lp_2893) or (lp_3647).
- Tetradecanoate (n-C14:0) + CoA + ATP C10H12N5O13P3 <=> AMP C10H12N5O7P + Diphosphate + Tetradecanoyl-CoA (n-C14:0CoA) in the cytosol. Fatty acid  CoA ligase  tetradecanoate, encoded by (lp_0578) or (lp_0581) or (lp_2019).
- NAD+ + Tetradecanoyl-CoA (n-C14:0CoA) => NADH + H+ + Trans-Tetradec-2-enoyl-CoA in the cytosol. Acyl-CoA dehydrogenase (tetradecanoyl-CoA) (EC 1.3.99.3), encoded by lp_0163.
- 0.1 Palmitoyl-CoA (n-C16:0CoA) + 0.01 1 Acyl sn glycerol 3 phsophate C1868H3636O700P100 + 0.07 Iso C170 CoA C38H64N7O17P3S1 + 0.01 Iso C140 CoA C35H58N7O17P3S1 + 0.2 Iso C150 CoA C36H60N7O17P3S1 + 0.34 Anteiso C150 CoA C36H60N7O17P3S1 + 0.05 Iso C160 CoA C37H62N7O17P3S1 + 0.03 Stearyl CoA n C180CoA C39H66N7O17P3S + 0.03 Tetradecanoyl-CoA (n-C14:0CoA) + 0.17 Anteiso C170 CoA C38H64N7O17P3S1 <=> CoA + 0.01 1 2 diacyl sn glycerol 3 phosphate C3436H6572O800P100 in the cytosol. 1 acylglycerol 3 phosphate O acyltransferase, encoded by lp_2060.
- H+ + CTP C9H12N3O14P3 + 0.01 1 2 diacyl sn glycerol 3 phosphate C3436H6572O800P100 => Diphosphate + 0.01 CDPdiacylglycerol B subtilis C4336H7772N300O1500P200 in the cytosol. Phosphatidate cytidylyltransferase, encoded by lp_2050.
- Glycerol 3-phosphate + 0.01 CDPdiacylglycerol B subtilis C4336H7772N300O1500P200 => CMP C9H12N3O8P + H+ + 0.01 Phosphatidylglycerophosphate B subtilis C3736H7172O1300P200 in the cytosol. CDPdiacylglycerolsn glycerol 3 phosphate 3 phosphatidyltransferase, encoded by lp_2303.
- 2 H+ + Malonyl-[acyl-carrier protein] + Myristoyl-ACP (n-C14:0ACP) + NADPH => NADP+ + Acyl carrier protein + CO2 + R-3-hydroxypalmitoyl-[acyl-carrier protein] in the cytosol. 3-hydroxy-palmetoyl-ACP synthesis, encoded by lp_1673 and lp_0912 and lp_1675 and lp_1670 and lp_1674.
- Phosphate + Dodecanoyl-ACP (n-C12:0ACP) + H+ => Acyl carrier protein + Dodecanoly-phosphate (n-C12:0) in the cytosol. Acyl-(acyl carrier protein):phosphate acyltransferase (C12:0), encoded by lp_1629 and lp_1628.
- Dodecanoly-phosphate (n-C12:0) + H2O => 2 H+ + Phosphate + Dodecanoate (n-C12:0) in the cytosol. Acylphosphatase (C12:0), encoded by lp_1554.
- Dodecanoate (n-C12:0) + 2-Acyl-sn-glycero-3-phosphoglycerol (n-C12:0) + ATP C10H12N5O13P3 => Phosphatidylglycerol (didodecanoyl, n-C12:0) + AMP C10H12N5O7P + Diphosphate in the cytosol. 2-acyl-glycerophospho-glycerol acyltransferase (n-C12:0), encoded by (lp_0578) or (lp_0581) or (lp_2019).
- ATP C10H12N5O13P3 [cytosol] + H2O [cytosol] + Phosphatidylglycerol (didodecanoyl, n-C12:0) [cytosol] => ADP C10H12N5O10P2 [cytosol] + H+ [cytosol] + Phosphate [cytosol] + Phosphatidylglycerol (didodecanoyl, n-C12:0) [periplasm]. Phosphatidylglycerol transport via ABC system (n-C12:0, periplasm), encoded by (lp_2497) or (lp_2966) or (lp_3040) or (lp_2394) or (lp_2893) or (lp_3647) or (lp_3648).
- 2-Acyl-sn-glycero-3-phosphoethanolamine (n-C12:0) + Dodecanoate (n-C12:0) + ATP C10H12N5O13P3 => Phosphatidylethanolamine (didodecanoyl, n-C12:0) + AMP C10H12N5O7P + Diphosphate in the cytosol. 2-acyl-glycerophospho-ethanolamine acyltransferase (n-C12:0), encoded by (lp_0578) or (lp_0581) or (lp_2019).
- ATP C10H12N5O13P3 [cytosol] + H2O [cytosol] + Phosphatidylethanolamine (didodecanoyl, n-C12:0) [cytosol] => ADP C10H12N5O10P2 [cytosol] + H+ [cytosol] + Phosphatidylethanolamine (didodecanoyl, n-C12:0) [periplasm] + Phosphate [cytosol]. Phosphatidylethanolamine transport via ABC system (n-C12:0, periplasm), encoded by (lp_3648) or (lp_3040) or (lp_2394) or (lp_2893) or (lp_2894) or (lp_3647) or (lp_2497) or (lp_2966).
- Dodecanoly-phosphate (n-C12:0) + Glycerol 3-phosphate => H+ + 1-dodecanoyl-sn-glycerol 3-phosphate + Phosphate in the cytosol. Acyl-phosphate:glycerol-3-phosphate acyltransferase (C12:0), encoded by lp_1842.
- Octadecanoyl-phosphate (n-C18:1) + Glycerol 3-phosphate => 1-octadec-11-enoyl-sn-glycerol 3-phosphate + H+ + Phosphate in the cytosol. Acyl-phosphate:glycerol-3-phosphate acyltransferase (C18:1), encoded by lp_1842.
- H2O + Octadecanoyl-phosphate (n-C18:1) => Phosphate + 2 H+ + Octadecenoate (n-C18:1) in the cytosol. Acylphosphatase (C18:1), encoded by lp_1554.
- 2-Acyl-sn-glycero-3-phosphoethanolamine (n-C18:1) + ATP C10H12N5O13P3 + Octadecenoate (n-C18:1) => Phosphatidylethanolamine (dioctadec-11-enoyl, n-C18:1) + Diphosphate + AMP C10H12N5O7P in the cytosol. 2-acyl-glycerophospho-ethanolamine acyltransferase (n-C18:1), encoded by (lp_0578) or (lp_0581) or (lp_2019).
- Phosphatidylethanolamine (dioctadec-11-enoyl, n-C18:1) + 2 S-Adenosyl-L-methionine => 2 H+ + 2 S-Adenosyl-L-homocysteine + Cyclopropane phosphatidylethanolamine (dioctadec-11,12-cyclo-anoyl, n-C18:0 cyclo) in the cytosol. Cyclopropane fatty acid synthase (Phosphatidylethanolamine, n-C18:0) (EC 2.1.1.79), encoded by (lp_1696) or (lp_3174).
- ATP C10H12N5O13P3 [cytosol] + Phosphatidylethanolamine (dioctadec-11-enoyl, n-C18:1) [cytosol] + H2O [cytosol] => ADP C10H12N5O10P2 [cytosol] + H+ [cytosol] + Phosphatidylethanolamine (dioctadec-11-enoyl, n-C18:1) [periplasm] + Phosphate [cytosol]. Phosphatidylethanolamine transport via ABC system (n-C18:1, periplasm), encoded by (lp_2893) or (lp_2894) or (lp_3040) or (lp_2394) or (lp_3647) or (lp_3648) or (lp_2497) or (lp_2966).
- 2-Acyl-sn-glycero-3-phosphoglycerol (n-C18:1) + Octadecenoate (n-C18:1) + ATP C10H12N5O13P3 => Diphosphate + Phosphatidylglycerol (dioctadec-11-enoyl, n-C18:1) + AMP C10H12N5O7P in the cytosol. 2-acyl-glycerophospho-glycerol acyltransferase (n-C18:1), encoded by (lp_0578) or (lp_0581) or (lp_2019).
- ATP C10H12N5O13P3 [cytosol] + H2O [cytosol] + Phosphatidylglycerol (dioctadec-11-enoyl, n-C18:1) [cytosol] => Phosphate [cytosol] + H+ [cytosol] + ADP C10H12N5O10P2 [cytosol] + Phosphatidylglycerol (dioctadec-11-enoyl, n-C18:1) [periplasm]. Phosphatidylglycerol transport via ABC system (n-C18:1, periplasm), encoded by (lp_3648) or (lp_3040) or (lp_2394) or (lp_2497) or (lp_2966) or (lp_2893) or (lp_3647).
- 2 S-Adenosyl-L-methionine + Phosphatidylglycerol (dioctadec-11-enoyl, n-C18:1) => 2 S-Adenosyl-L-homocysteine + Cyclopropane phosphatidylglycerol (dioctadec-11,12-cyclo-anoyl, n-C18:0 cyclo) + 2 H+ in the cytosol. Cyclopropane fatty acid synthase (Phosphatidylglycerol, n-C18:0) (EC 2.1.1.79), encoded by (lp_1696) or (lp_3174).
- H+ + CTP C9H12N3O14P3 + 1,2-dioctadec-9-enoyl-sn-glycerol 3-phosphate => Diphosphate + CDP-1,2-dioctadec-9-enoylglycerol in the cytosol. CDP-diacylglycerol synthetase (n-C18 1), encoded by lp_2050.
- CDP-1,2-dioctadec-9-enoylglycerol + Glycerol 3-phosphate => CMP C9H12N3O8P + H+ + Phosphatidylglycerophosphate (dioctadec-9-enoyl, n-C18 1) in the cytosol. Phosphatidylglycerol synthase (n-C18 1), encoded by lp_2303.
- Glycerol 3-phosphate + CDP-1,2-dioctadec-6-9-12-trienoylglycerol => CMP C9H12N3O8P + H+ + Phosphatidylglycerophosphate (dioctadec-6-9-12-trienoyl, n-C18 3) in the cytosol. Phosphatidylglycerol synthase (n-C18 3), encoded by lp_2303.
- Glycerol 3-phosphate + Ubiquinone-8 => Ubiquinol-8 + Dihydroxyacetone phosphate in the cytosol. Glycerol-3-phosphate dehydrogenase (ubiquinone-8), encoded by lp_0371.